Pathway: Metabolic pathways - Rhodobacter xanthinilyticus (part 4 of 7)
KEGG pathway rhp01100
Organism: Rhodobacter xanthinilyticus (Prokaryotes > Bacteria > Alphaproteobacteria > Rhodobacter)
Projected from a reference pathway through KEGG orthologs, so not all of it need apply to this organism.

[Pimeloyl-ACP biosynthesis, BioC-BioH pathway, malonyl-ACP => pimeloyl-ACP (module M00572, partly present)]
7. 3-Ketopimeloyl-[acp] methyl ester <=> 3-Hydroxypimeloyl-[acp] methyl ester. 3-Ketopimeloyl-[acp] methyl ester + NADPH + H+ <=> 3-Hydroxypimeloyl-[acp] methyl ester + NADP+ (R10120, EC 1.1.1.100). Catalysed by 3-oxoacyl-[acyl-carrier protein] reductase: LPB142_00765, LPB142_07920, LPB142_11370.
8. 3-Hydroxypimeloyl-[acp] methyl ester <=> Enoylpimeloyl-[acp] methyl ester. 3-Hydroxypimeloyl-[acp] methyl ester <=> Enoylpimeloyl-[acp] methyl ester + H2O (R10121, EC 4.2.1.59). Catalysed by 3-hydroxyacyl-[acyl-carrier-protein] dehydratase: LPB142_08925.
9. Enoylpimeloyl-[acp] methyl ester <=> Pimeloyl-[acyl-carrier protein] methyl ester. Enoylpimeloyl-[acp] methyl ester + NADPH + H+ <=> Pimeloyl-[acyl-carrier protein] methyl ester + NADP+ (R10122, EC 1.3.1.10). Catalysed by enoyl-[acyl-carrier protein] reductase I: LPB142_04570, LPB142_05320, LPB142_06660.
10. Pimeloyl-[acyl-carrier protein] methyl ester <=> Pimeloyl-[acyl-carrier protein]. Reaction R09725. No gene is listed for this step.

[Formaldehyde assimilation, serine pathway (module M00346, partly present)]
1. Glycine <=> L-Serine. Reaction R00945 (glyA), as in step 1 of module M00140.
2. L-Serine <=> Hydroxypyruvate. L-Serine + Glyoxylate <=> Hydroxypyruvate + Glycine (R00588, EC 2.6.1.45). Catalysed by alanine-glyoxylate transaminase / serine-glyoxylate transaminase / serine-pyruvate transaminase: LPB142_15230.
3. Hydroxypyruvate <=> D-Glycerate. D-Glycerate + NAD+ <=> Hydroxypyruvate + NADH + H+ (R01388, EC 1.1.1.26, 1.1.1.81). Catalysed by glyoxylate reductase: LPB142_03910; glyoxylate/hydroxypyruvate reductase: LPB142_04470.
4. D-Glycerate <=> 2-Phospho-D-glycerate. D-Glycerate + ATP <=> 2-Phospho-D-glycerate + ADP (R08572, EC 2.7.1.165). Catalysed by glycerate 2-kinase: LPB142_11645.
5. 2-Phospho-D-glycerate <=> Phosphoenolpyruvate. Reaction R00658 (LPB142_08105), as in step 9 of module M00001.
6. Phosphoenolpyruvate <=> Oxaloacetate. Reaction R00345. No gene is listed for this step.
7. Oxaloacetate <=> (S)-Malate. Reaction R00342 (LPB142_03405), as in step 10 of module M00009.
8. (S)-Malate <=> L-Malyl-CoA. Reaction R01256. No gene is listed for this step.
9. L-Malyl-CoA <=> Glyoxylate. Reaction R00473 (LPB142_02980), as in step 10 of module M00373.
10. Glyoxylate <=> Glycine. Reaction R00588 (LPB142_15230), as in step 2 of module M00346.

[Methionine biosynthesis, aspartate => homoserine => methionine (module M00017, partly present)]
1. L-Aspartate <=> 4-Phospho-L-aspartate. Reaction R00480 (LPB142_04390), as in step 1 of module M00016.
2. 4-Phospho-L-aspartate <=> L-Aspartate 4-semialdehyde. Reaction R02291 (LPB142_14950), as in step 2 of module M00016.
3. L-Aspartate 4-semialdehyde <=> L-Homoserine. L-Homoserine + NAD+ <=> L-Aspartate 4-semialdehyde + NADH + H+ (R01773, EC 1.1.1.3). Catalysed by homoserine dehydrogenase: LPB142_04130. Alternatively: L-Homoserine + NADP+ <=> L-Aspartate 4-semialdehyde + NADPH + H+ (R01775, EC 1.1.1.3). Catalysed by homoserine dehydrogenase: LPB142_04130.
4. L-Homoserine <=> O-Succinyl-L-homoserine. Succinyl-CoA + L-Homoserine <=> CoA + O-Succinyl-L-homoserine (R01777, EC 2.3.1.46). Catalysed by homoserine O-succinyltransferase/O-acetyltransferase: LPB142_09005.
5. O-Succinyl-L-homoserine <=> L-Cystathionine. Reaction R03260. No gene is listed for this step.
6. From the product of step 3: L-Homoserine <=> O-Phospho-L-homoserine. Reaction R01771. No gene is listed for this step.
7. O-Phospho-L-homoserine <=> L-Cystathionine. Reaction R13363. No gene is listed for this step.
8. L-Cystathionine <=> L-Homocysteine. L-Cystathionine + H2O <=> L-Homocysteine + Ammonia + Pyruvate (R01286, EC 4.4.1.13). Catalysed by cysteine-S-conjugate beta-lyase: LPB142_16710.
9. L-Homocysteine <=> L-Methionine. 5-Methyltetrahydrofolate + L-Homocysteine <=> Tetrahydrofolate + L-Methionine (R00946, EC 2.1.1.13). Catalysed by 5-methyltetrahydrofolate--homocysteine methyltransferase: LPB142_06820, LPB142_10105.

[De novo pyrimidine biosynthesis, glutamine (+ PRPP) => UMP (module M00051, partly present)]
1. L-Glutamine <=> Carbamoyl phosphate. 2 ATP + L-Glutamine + HCO3- + H2O <=> 2 ADP + Orthophosphate + L-Glutamate + Carbamoyl phosphate (R00575, EC 6.3.5.5). Catalysed by carbamoyl-phosphate synthase large subunit: LPB142_03945; carbamoyl-phosphate synthase small subunit: LPB142_12840.
2. Carbamoyl phosphate <=> N-Carbamoyl-L-aspartate. Carbamoyl phosphate + L-Aspartate <=> Orthophosphate + N-Carbamoyl-L-aspartate (R01397, EC 2.1.3.2). Catalysed by aspartate carbamoyltransferase catalytic subunit: LPB142_02780.
3. N-Carbamoyl-L-aspartate <=> (S)-Dihydroorotate. (S)-Dihydroorotate + H2O <=> N-Carbamoyl-L-aspartate (R01993, EC 3.5.2.3). Catalysed by dihydroorotase: LPB142_02765, LPB142_10355.
4. (S)-Dihydroorotate <=> Orotate. (S)-Dihydroorotate + Quinone <=> Orotate + Hydroquinone (R01868, EC 1.3.5.2). Catalysed by dihydroorotate dehydrogenase: LPB142_11660.
5. Orotate + 5-Phospho-alpha-D-ribose 1-diphosphate <=> Orotidine 5'-phosphate. Orotidine 5'-phosphate + Diphosphate <=> Orotate + 5-Phospho-alpha-D-ribose 1-diphosphate (R01870, EC 2.4.2.10). Catalysed by orotate phosphoribosyltransferase: LPB142_10360.
6. Orotidine 5'-phosphate <=> UMP. Orotidine 5'-phosphate <=> UMP + CO2 (R00965, EC 4.1.1.23). Catalysed by orotidine-5'-phosphate decarboxylase: LPB142_02290.

[Leucine degradation, leucine => acetoacetate + acetyl-CoA (module M00036, partly present)]
1. L-Leucine <=> 4-Methyl-2-oxopentanoate. L-Leucine + 2-Oxoglutarate <=> 4-Methyl-2-oxopentanoate + L-Glutamate (R01090, EC 2.6.1.42). Catalysed by branched-chain amino acid aminotransferase: LPB142_14535, LPB142_14845.
2. 4-Methyl-2-oxopentanoate + Enzyme N6-(lipoyl)lysine => [Dihydrolipoyllysine-residue (2-methylpropanoyl)transferase] S-(3-methylbutanoyl)dihydrolipoyllysine. Reaction R07601 then R07602. No gene is listed for this step.
3. [Dihydrolipoyllysine-residue (2-methylpropanoyl)transferase] S-(3-methylbutanoyl)dihydrolipoyllysine <=> 3-Methylbutanoyl-CoA + Enzyme N6-(dihydrolipoyl)lysine. Reaction R04097. No gene is listed for this step.
4. Enzyme N6-(dihydrolipoyl)lysine <=> Enzyme N6-(lipoyl)lysine. Reaction R07618 (LPB142_03360, LPB142_10590), as in step 6 of module M00009.
5. From the product of step 3: 3-Methylbutanoyl-CoA <=> 3-Methylcrotonyl-CoA. 3-Methylbutanoyl-CoA + FAD <=> 3-Methylcrotonyl-CoA + FADH2 (R04095, EC 1.3.8.4). Catalysed by isovaleryl-CoA dehydrogenase: LPB142_10950.
6. 3-Methylcrotonyl-CoA <=> 3-Methylglutaconyl-CoA. ATP + 3-Methylcrotonyl-CoA + HCO3- <=> ADP + Orthophosphate + 3-Methylglutaconyl-CoA (R04138, EC 6.4.1.4). Catalysed by 3-methylcrotonyl-CoA carboxylase alpha subunit: LPB142_10935; 3-methylcrotonyl-CoA carboxylase beta subunit: LPB142_10940.
7. 3-Methylglutaconyl-CoA <=> (S)-3-Hydroxy-3-methylglutaryl-CoA. (S)-3-Hydroxy-3-methylglutaryl-CoA <=> 3-Methylglutaconyl-CoA + H2O (R02085, EC 4.2.1.18). Catalysed by methylglutaconyl-CoA hydratase: LPB142_10925.
8. (S)-3-Hydroxy-3-methylglutaryl-CoA <=> Acetoacetate. (S)-3-Hydroxy-3-methylglutaryl-CoA <=> Acetyl-CoA + Acetoacetate (R01360, EC 4.1.3.4). Catalysed by hydroxymethylglutaryl-CoA lyase: LPB142_10930.

[Pyrimidine deoxyribonucleotide biosynthesis, UDP => dTTP (module M00938, partly present)]
1. UDP <=> dUDP. Reaction R02018 (LPB142_06685, LPB142_11980), as in step 7 of module M00053.
2. dUDP <=> dUTP. Reaction R02331 (LPB142_08150), as in step 8 of module M00053.
3. dUTP <=> dUMP. dUTP + H2O <=> dUMP + Diphosphate (R02100, EC 3.6.1.23). Catalysed by dUTP diphosphatase: LPB142_03885.
4. dUMP <=> dTMP. 5,10-Methylenetetrahydrofolate + dUMP + NADPH + H+ <=> Tetrahydrofolate + dTMP + NADP+ (R06613, EC 2.1.1.148). Catalysed by thymidylate synthase (FAD): LPB142_05345.
5. dTMP <=> dTDP. ATP + dTMP <=> ADP + dTDP (R02094, EC 2.7.4.9). Catalysed by dTMP kinase: LPB142_12770.
6. dTDP <=> dTTP. ATP + dTDP <=> ADP + dTTP (R02093, EC 2.7.4.6). Catalysed by nucleoside-diphosphate kinase: LPB142_08150.

[Ubiquinone biosynthesis, O2-independent, prokaryotes, chorismate (+ polyprenyl-PP) => ubiquinol (module M00989, partly present)]
1. Chorismate <=> 4-Hydroxybenzoate. Reaction R01302. No gene is listed for this step.
2. 4-Hydroxybenzoate + all-trans-Polyprenyl diphosphate <=> 4-Hydroxy-3-polyprenylbenzoate. all-trans-Polyprenyl diphosphate + 4-Hydroxybenzoate <=> 4-Hydroxy-3-polyprenylbenzoate + Diphosphate (R05000, EC 2.5.1.39). Catalysed by 4-hydroxybenzoate polyprenyltransferase: LPB142_02670.
3. 4-Hydroxy-3-polyprenylbenzoate <=> 2-Polyprenylphenol. Reaction R04985. No gene is listed for this step.
4. 2-Polyprenylphenol <=> 2-Polyprenyl-6-hydroxyphenol. 2-Polyprenylphenol + Prephenate + Acceptor <=> 2-Polyprenyl-6-hydroxyphenol + Phenylpyruvate + CO2 + Reduced acceptor (R13439, EC 1.97.1.15). Catalysed by 2-(all-trans-polyprenyl)phenol 6-hydroxylase (prephenate) UbiU: LPB142_00690; 2-(all-trans-polyprenyl)phenol 6-hydroxylase (prephenate) UbiV: LPB142_00685.
5. 2-Polyprenyl-6-hydroxyphenol <=> 2-Polyprenyl-6-methoxyphenol. 2-Polyprenyl-6-hydroxyphenol + S-Adenosyl-L-methionine <=> 2-Polyprenyl-6-methoxyphenol + S-Adenosyl-L-homocysteine (R08769, EC 2.1.1.222). Catalysed by 2-polyprenyl-6-hydroxyphenyl methylase / 3-demethylubiquinone-9 3-methyltransferase: LPB142_01665.
6. 2-Polyprenyl-6-methoxyphenol <=> 2-Methoxy-6-all-trans-polyprenyl-1,4-benzoquinol. 2-Polyprenyl-6-methoxyphenol + Prephenate + Acceptor <=> 2-Methoxy-6-all-trans-polyprenyl-1,4-benzoquinol + Phenylpyruvate + CO2 + Reduced acceptor (R13440, EC 1.97.1.15). Catalysed by 2-(all-trans-polyprenyl)phenol 6-hydroxylase (prephenate) UbiU: LPB142_00690; 2-(all-trans-polyprenyl)phenol 6-hydroxylase (prephenate) UbiV: LPB142_00685.
7. 2-Methoxy-6-all-trans-polyprenyl-1,4-benzoquinol <=> 5-Methoxy-2-methyl-3-(all-trans-polyprenyl)benzene-1,4-diol. S-Adenosyl-L-methionine + 2-Methoxy-6-all-trans-polyprenyl-1,4-benzoquinol <=> S-Adenosyl-L-homocysteine + 5-Methoxy-2-methyl-3-(all-trans-polyprenyl)benzene-1,4-diol (R09737, EC 2.1.1.201). Catalysed by demethylmenaquinone methyltransferase / 2-methoxy-6-polyprenyl-1,4-benzoquinol methylase: LPB142_11835, LPB142_16775.
8. 5-Methoxy-2-methyl-3-(all-trans-polyprenyl)benzene-1,4-diol <=> 3-Demethylubiquinol. 5-Methoxy-2-methyl-3-(all-trans-polyprenyl)benzene-1,4-diol + Prephenate + Acceptor <=> 3-Demethylubiquinol + Phenylpyruvate + CO2 + Reduced acceptor (R13441, EC 1.97.1.15). Catalysed by 2-(all-trans-polyprenyl)phenol 6-hydroxylase (prephenate) UbiU: LPB142_00690; 2-(all-trans-polyprenyl)phenol 6-hydroxylase (prephenate) UbiV: LPB142_00685.
9. 3-Demethylubiquinol <=> Ubiquinol. S-Adenosyl-L-methionine + 3-Demethylubiquinol <=> S-Adenosyl-L-homocysteine + Ubiquinol (R12657, EC 2.1.1.64). Catalysed by 2-polyprenyl-6-hydroxyphenyl methylase / 3-demethylubiquinone-9 3-methyltransferase: LPB142_01665.

[Pyridoxal phosphate biosynthesis, erythrose-4P => pyridoxal-P (module M00124, partly present)]
1. D-Erythrose 4-phosphate <=> 4-Phospho-D-erythronate. Reaction R01825. No gene is listed for this step.
2. 4-Phospho-D-erythronate <=> 2-Oxo-3-hydroxy-4-phosphobutanoate. Reaction R04210. No gene is listed for this step.
3. 2-Oxo-3-hydroxy-4-phosphobutanoate <=> O-Phospho-4-hydroxy-L-threonine. O-Phospho-4-hydroxy-L-threonine + 2-Oxoglutarate <=> 2-Oxo-3-hydroxy-4-phosphobutanoate + L-Glutamate (R05085, EC 2.6.1.52). Catalysed by phosphoserine aminotransferase: LPB142_14315.
4. O-Phospho-4-hydroxy-L-threonine <=> 2-Amino-3-oxo-4-phosphonooxybutyrate. O-Phospho-4-hydroxy-L-threonine + NAD+ <=> 2-Amino-3-oxo-4-phosphonooxybutyrate + NADH + H+ (R05681, EC 1.1.1.262). Catalysed by 4-hydroxythreonine-4-phosphate dehydrogenase: LPB142_10215.
5. 2-Amino-3-oxo-4-phosphonooxybutyrate <=> 3-Amino-2-oxopropyl phosphate. 2-Amino-3-oxo-4-phosphonooxybutyrate <=> 3-Amino-2-oxopropyl phosphate + CO2 (R07406, EC 1.1.1.262). Catalysed by 4-hydroxythreonine-4-phosphate dehydrogenase: LPB142_10215.
6. 3-Amino-2-oxopropyl phosphate <=> Pyridoxine phosphate. 3-Amino-2-oxopropyl phosphate + 1-Deoxy-D-xylulose 5-phosphate <=> Pyridoxine phosphate + Orthophosphate + 2 H2O (R05838, EC 2.6.99.2). Catalysed by pyridoxine 5-phosphate synthase: LPB142_14130.
7. Pyridoxine phosphate <=> Pyridoxal phosphate. Pyridoxine phosphate + Oxygen <=> Hydrogen peroxide + Pyridoxal phosphate (R00278, EC 1.4.3.5). Catalysed by pyridoxamine 5'-phosphate oxidase: LPB142_06665.

[Betaine degradation, bacteria, betaine => pyruvate (module M00975, partly present)]
1. Betaine <=> N,N-Dimethylglycine. Reaction R13016. No gene is listed for this step.
2. N,N-Dimethylglycine <=> Sarcosine. N,N-Dimethylglycine + Tetrahydrofolate + Electron-transferring flavoprotein <=> Sarcosine + 5,10-Methylenetetrahydrofolate + Reduced electron-transferring flavoprotein (R01565, EC 1.5.8.4). Catalysed by dimethylglycine dehydrogenase: LPB142_03920.
3. Sarcosine <=> Glycine. Sarcosine + H2O + Oxygen <=> Glycine + Formaldehyde + Hydrogen peroxide (R00610, EC 1.5.3.1). Catalysed by sarcosine oxidase, subunit alpha: LPB142_06420; sarcosine oxidase, subunit beta: LPB142_06410; sarcosine oxidase, subunit delta: LPB142_06415; sarcosine oxidase, subunit gamma: LPB142_06425. Alternatively: Sarcosine + Tetrahydrofolate + Oxygen <=> Glycine + 5,10-Methylenetetrahydrofolate + Hydrogen peroxide (R12967, EC 1.5.3.24). Catalysed by sarcosine oxidase, subunit alpha: LPB142_06420; sarcosine oxidase, subunit beta: LPB142_06410; sarcosine oxidase, subunit delta: LPB142_06415; sarcosine oxidase, subunit gamma: LPB142_06425.
4. Glycine <=> L-Serine. Reaction R00945 (glyA), as in step 1 of module M00140.
5. L-Serine <=> Pyruvate. L-Serine <=> Pyruvate + Ammonia (R00220, EC 4.3.1.17, 4.3.1.19). Catalysed by L-serine dehydratase: LPB142_11260; threonine dehydratase: LPB142_01585.

[Thiamine biosynthesis, prokaryotes, AIR (+ DXP/glycine) => TMP/TPP (module M00895, partly present)]
1. Sulfur-carrier protein <=> Adenylyl-[sulfur-carrier protein]. Reaction R07459. No gene is listed for this step.
2. Adenylyl-[sulfur-carrier protein] <=> Thiocarboxy-[sulfur-carrier protein]. Reaction R07461. No gene is listed for this step.
3. New starting compound: Glycine <=> Iminoglycine. Glycine + Oxygen <=> Iminoglycine + Hydrogen peroxide (R07463, EC 1.4.3.19). Catalysed by glycine oxidase: LPB142_02645, LPB142_15410.
4. 1-Deoxy-D-xylulose 5-phosphate + Iminoglycine + Thiocarboxy-[sulfur-carrier protein] <=> 2-[(2R,5Z)-2-Carboxy-4-methylthiazol-5(2H)-ylidene]ethyl phosphate. 1-Deoxy-D-xylulose 5-phosphate + Iminoglycine + Thiocarboxy-[sulfur-carrier protein] <=> 2-[(2R,5Z)-2-Carboxy-4-methylthiazol-5(2H)-ylidene]ethyl phosphate + Sulfur-carrier protein + 2 H2O (R10247, EC 2.8.1.10). Catalysed by thiazole synthase: LPB142_15400.
5. 2-[(2R,5Z)-2-Carboxy-4-methylthiazol-5(2H)-ylidene]ethyl phosphate <=> 2-(2-Carboxy-4-methylthiazol-5-yl)ethyl phosphate. Reaction R09977. No gene is listed for this step.
6. New starting compound: Aminoimidazole ribotide <=> 4-Amino-2-methyl-5-(phosphooxymethyl)pyrimidine. Aminoimidazole ribotide + S-Adenosyl-L-methionine <=> 4-Amino-2-methyl-5-(phosphooxymethyl)pyrimidine + 5'-Deoxyadenosine + L-Methionine + Formate + CO (R03472, EC 4.1.99.17). Catalysed by phosphomethylpyrimidine synthase: LPB142_15415.
7. 4-Amino-2-methyl-5-(phosphooxymethyl)pyrimidine <=> 4-Amino-5-hydroxymethyl-2-methylpyrimidine diphosphate. ATP + 4-Amino-2-methyl-5-(phosphooxymethyl)pyrimidine <=> ADP + 4-Amino-5-hydroxymethyl-2-methylpyrimidine diphosphate (R04509, EC 2.7.4.7). Catalysed by hydroxymethylpyrimidine/phosphomethylpyrimidine kinase: LPB142_15385.
8. 4-Amino-5-hydroxymethyl-2-methylpyrimidine diphosphate + 2-(2-Carboxy-4-methylthiazol-5-yl)ethyl phosphate <=> Thiamin monophosphate. 4-Amino-5-hydroxymethyl-2-methylpyrimidine diphosphate + 2-(2-Carboxy-4-methylthiazol-5-yl)ethyl phosphate <=> Thiamin monophosphate + Diphosphate + CO2 (R10712, EC 2.5.1.3). Catalysed by thiamine-phosphate pyrophosphorylase: LPB142_10165, LPB142_15395.
9. Thiamin monophosphate <=> Thiamin diphosphate. Reaction R00617. No gene is listed for this step.

[Pantothenate biosynthesis, valine/L-aspartate => pantothenate (module M00119, partly present)]
1. L-Valine <=> 3-Methyl-2-oxobutanoic acid. Reaction R01214 (LPB142_14535, LPB142_14845), as in step 5 of module M00019.
2. 3-Methyl-2-oxobutanoic acid <=> 2-Dehydropantoate. 5,10-Methylenetetrahydrofolate + 3-Methyl-2-oxobutanoic acid + H2O <=> Tetrahydrofolate + 2-Dehydropantoate (R01226, EC 2.1.2.11). Catalysed by 3-methyl-2-oxobutanoate hydroxymethyltransferase: LPB142_15085.
3. 2-Dehydropantoate <=> (R)-Pantoate. (R)-Pantoate + NADP+ <=> 2-Dehydropantoate + NADPH + H+ (R02472, EC 1.1.1.169). Catalysed by 2-dehydropantoate 2-reductase: LPB142_09800.
4. New starting compound: L-Aspartate <=> beta-Alanine. Reaction R00489. No gene is listed for this step.
5. (R)-Pantoate + beta-Alanine <=> Pantothenate. ATP + (R)-Pantoate + beta-Alanine <=> AMP + Diphosphate + Pantothenate (R02473, EC 6.3.2.1). Catalysed by pantoate--beta-alanine ligase: LPB142_15080.

[Phenylalanine biosynthesis, chorismate => phenylpyruvate => phenylalanine (module M00024, partly present)]
1. Chorismate <=> Prephenate (R01715, EC 5.4.99.5). Catalysed by chorismate mutase: LPB142_00155.
2. Prephenate <=> Phenylpyruvate. Prephenate <=> Phenylpyruvate + H2O + CO2 (R01373, EC 4.2.1.51). Catalysed by prephenate dehydratase: LPB142_14770.
3. Phenylpyruvate <=> L-Phenylalanine. L-Phenylalanine + 2-Oxoglutarate <=> Phenylpyruvate + L-Glutamate (R00694, EC 2.6.1.1, 2.6.1.9). Catalysed by aspartate aminotransferase: LPB142_02495, LPB142_05265; aspartate aminotransferase: LPB142_16645; histidinol-phosphate aminotransferase: LPB142_05115, LPB142_15220.

[GABA (gamma-Aminobutyrate) shunt (module M00027, partly present)]
1. L-Glutamate <=> 4-Aminobutanoate. Reaction R00261. No gene is listed for this step.
2. 4-Aminobutanoate <=> Succinate semialdehyde. 4-Aminobutanoate + 2-Oxoglutarate <=> Succinate semialdehyde + L-Glutamate (R01648, EC 2.6.1.19). Catalysed by 4-aminobutyrate aminotransferase: LPB142_03070.
3. Succinate semialdehyde <=> Succinate. Succinate semialdehyde + NAD+ + H2O <=> Succinate + NADH + H+ (R00713, EC 1.2.1.16). Catalysed by succinate-semialdehyde dehydrogenase / glutarate-semialdehyde dehydrogenase: gabD (LPB142_15115). Alternatively: Succinate semialdehyde + NADP+ + H2O <=> Succinate + NADPH + H+ (R00714, EC 1.2.1.16, 1.2.1.79). Catalysed by succinate-semialdehyde dehydrogenase / glutarate-semialdehyde dehydrogenase: gabD.

[Methionine degradation (module M00035, partly present)]
1. L-Methionine <=> S-Adenosyl-L-methionine. Orthophosphate + Diphosphate + S-Adenosyl-L-methionine <=> ATP + L-Methionine + H2O (R00177, EC 2.5.1.6). Catalysed by S-adenosylmethionine synthetase: LPB142_12395.
2. S-Adenosyl-L-methionine <=> S-Adenosyl-L-homocysteine. S-Adenosyl-L-methionine + DNA cytosine <=> S-Adenosyl-L-homocysteine + 5-Methylcytosine in DNA (R04858, EC 2.1.1.37). Catalysed by DNA (cytosine-5)-methyltransferase 1: LPB142_04040, LPB142_07110.
3. S-Adenosyl-L-homocysteine <=> L-Homocysteine. S-Adenosyl-L-homocysteine + H2O <=> Adenosine + L-Homocysteine (R00192, EC 3.13.2.1). Catalysed by adenosylhomocysteinase: LPB142_00310.
4. L-Serine + L-Homocysteine <=> L-Cystathionine. Reaction R01290. No gene is listed for this step.

[GABA biosynthesis, prokaryotes, putrescine => GABA (module M00136, partly present)]
1. Putrescine <=> gamma-L-Glutamylputrescine. Reaction R07414. No gene is listed for this step.
2. gamma-L-Glutamylputrescine <=> gamma-Glutamyl-gamma-aminobutyraldehyde. gamma-L-Glutamylputrescine + H2O + Oxygen <=> gamma-Glutamyl-gamma-aminobutyraldehyde + Ammonia + Hydrogen peroxide (R07415, EC 1.4.3.-). Catalysed by gamma-glutamylputrescine oxidase: LPB142_13105.
3. gamma-Glutamyl-gamma-aminobutyraldehyde <=> 4-(L-gamma-Glutamylamino)butanoate. gamma-Glutamyl-gamma-aminobutyraldehyde + NAD+ + H2O <=> 4-(L-gamma-Glutamylamino)butanoate + NADH + H+ (R07417, EC 1.2.1.99). Catalysed by 4-(gamma-glutamylamino)butanal dehydrogenase: LPB142_04920, LPB142_12255. Alternatively: gamma-Glutamyl-gamma-aminobutyraldehyde + NADP+ + H2O <=> 4-(L-gamma-Glutamylamino)butanoate + NADPH + H+ (R07418, EC 1.2.1.99). Catalysed by 4-(gamma-glutamylamino)butanal dehydrogenase: LPB142_04920, LPB142_12255.
4. 4-(L-gamma-Glutamylamino)butanoate <=> 4-Aminobutanoate. Reaction R07419. No gene is listed for this step.

[CMP-KDO biosynthesis, ribulose-5P => CMP-KDO (module M00063, partly present)]
1. D-Ribulose 5-phosphate <=> D-Arabinose 5-phosphate. D-Arabinose 5-phosphate <=> D-Ribulose 5-phosphate (R01530, EC 5.3.1.13). Catalysed by arabinose-5-phosphate isomerase: LPB142_01345, LPB142_01405.
2. D-Arabinose 5-phosphate <=> 3-Deoxy-D-manno-octulosonate 8-phosphate. 3-Deoxy-D-manno-octulosonate 8-phosphate + Orthophosphate <=> Phosphoenolpyruvate + D-Arabinose 5-phosphate + H2O (R03254, EC 2.5.1.55). Catalysed by 2-dehydro-3-deoxyphosphooctonate aldolase (KDO 8-P synthase): LPB142_01175.
3. 3-Deoxy-D-manno-octulosonate 8-phosphate <=> 3-Deoxy-D-manno-octulosonate. Reaction R03350. No gene is listed for this step.
4. 3-Deoxy-D-manno-octulosonate <=> CMP-3-deoxy-D-manno-octulosonate. CTP + 3-Deoxy-D-manno-octulosonate <=> Diphosphate + CMP-3-deoxy-D-manno-octulosonate (R03351, EC 2.7.7.38). Catalysed by 3-deoxy-manno-octulosonate cytidylyltransferase (CMP-KDO synthetase): LPB142_01470.

[Assimilatory sulfate reduction, sulfate => H2S (module M00176, partly present)]
1. Sulfate <=> Adenylyl sulfate. ATP + Sulfate <=> Diphosphate + Adenylyl sulfate (R00529, EC 2.7.7.4). Catalysed by sulfate adenylyltransferase: LPB142_13275.
2. Adenylyl sulfate <=> 3'-Phosphoadenylyl sulfate. Reaction R00509. No gene is listed for this step.
3. 3'-Phosphoadenylyl sulfate <=> Sulfite. Thioredoxin + 3'-Phosphoadenylyl sulfate <=> Thioredoxin disulfide + Sulfite + Adenosine 3',5'-bisphosphate (R02021, EC 1.8.4.8). Catalysed by phosphoadenosine phosphosulfate reductase: LPB142_10310.
4. Sulfite <=> Hydrogen sulfide. Hydrogen sulfide + 3 NADP+ + 3 H2O <=> Sulfite + 3 NADPH + 3 H+ (R00858, EC 1.8.1.2). Catalysed by sulfite reductase (NADPH) flavoprotein alpha-component: LPB142_07335; sulfite reductase (NADPH) hemoprotein beta-component: LPB142_10305.

[Isoleucine biosynthesis, pyruvate => 2-oxobutanoate (module M00535, partly present)]
1. Pyruvate <=> (R)-2-Methylmalate. Reaction R07399. No gene is listed for this step.
2. (R)-2-Methylmalate <=> 2-Methylmaleate. (R)-2-Methylmalate <=> 2-Methylmaleate + H2O (R03896, EC 4.2.1.35). Catalysed by 3-isopropylmalate/(R)-2-methylmalate dehydratase large subunit: LPB142_01240; 3-isopropylmalate/(R)-2-methylmalate dehydratase small subunit: LPB142_01245.
3. 2-Methylmaleate <=> D-erythro-3-Methylmalate. 2-Methylmaleate + H2O <=> D-erythro-3-Methylmalate (R03898, EC 4.2.1.35). Catalysed by 3-isopropylmalate/(R)-2-methylmalate dehydratase large subunit: LPB142_01240; 3-isopropylmalate/(R)-2-methylmalate dehydratase small subunit: LPB142_01245.
4. D-erythro-3-Methylmalate <=> 2-Oxobutanoate. 2-Oxobutanoate + CO2 + NADH + H+ <=> D-erythro-3-Methylmalate + NAD+ (R00994, EC 1.1.1.85). Catalysed by 3-isopropylmalate dehydrogenase: LPB142_01260.

[Hydroxyproline degradation, trans-4-hydroxy-L-proline => 2-oxoglutarate (module M00948, partly present)]
1. Hydroxyproline <=> cis-4-Hydroxy-D-proline (R03296, EC 5.1.1.8). Catalysed by 4-hydroxyproline epimerase: LPB142_00850, LPB142_07535.
2. cis-4-Hydroxy-D-proline <=> 1-Pyrroline-4-hydroxy-2-carboxylate. Reaction R11428. No gene is listed for this step.
3. 1-Pyrroline-4-hydroxy-2-carboxylate <=> 2,5-Dioxopentanoate. 1-Pyrroline-4-hydroxy-2-carboxylate + H2O <=> 2,5-Dioxopentanoate + Ammonia (R02280, EC 3.5.4.22). Catalysed by 1-pyrroline-4-hydroxy-2-carboxylate deaminase: LPB142_00845, LPB142_07550.
4. 2,5-Dioxopentanoate <=> 2-Oxoglutarate. 2,5-Dioxopentanoate + NADP+ + H2O <=> 2-Oxoglutarate + NADPH + H+ (R00264, EC 1.2.1.26, 1.2.1.3). Catalysed by aldehyde dehydrogenase (NAD+): LPB142_02080, LPB142_03540, LPB142_07230, LPB142_07835; 2,5-dioxopentanoate dehydrogenase: LPB142_00805, LPB142_07545.

[Thiamine salvage pathway, HMP/HET => TMP (module M00899, partly present)]
1. 5-(2-Hydroxyethyl)-4-methylthiazole <=> 4-Methyl-5-(2-phosphooxyethyl)thiazole. Reaction R04448. No gene is listed for this step.
2. New starting compound: 4-Amino-5-hydroxymethyl-2-methylpyrimidine <=> 4-Amino-2-methyl-5-(phosphooxymethyl)pyrimidine. ATP + 4-Amino-5-hydroxymethyl-2-methylpyrimidine <=> ADP + 4-Amino-2-methyl-5-(phosphooxymethyl)pyrimidine (R03471, EC 2.7.1.49). Catalysed by hydroxymethylpyrimidine/phosphomethylpyrimidine kinase: LPB142_15385.
3. 4-Amino-2-methyl-5-(phosphooxymethyl)pyrimidine <=> 4-Amino-5-hydroxymethyl-2-methylpyrimidine diphosphate. Reaction R04509 (LPB142_15385), as in step 7 of module M00895.
4. 4-Amino-5-hydroxymethyl-2-methylpyrimidine diphosphate + 4-Methyl-5-(2-phosphooxyethyl)thiazole <=> Thiamin monophosphate. 4-Amino-5-hydroxymethyl-2-methylpyrimidine diphosphate + 4-Methyl-5-(2-phosphooxyethyl)thiazole <=> Diphosphate + Thiamin monophosphate (R03223, EC 2.5.1.3). Catalysed by thiamine-phosphate pyrophosphorylase: LPB142_10165, LPB142_15395.

[UDP-MurNAc biosynthesis, anhMurNAc => UDP-MurNAc (module M00996, partly present)]
1. 1,6-Anhydro-N-acetyl-beta-muramate <=> N-Acetylmuramic acid 6-phosphate. ATP + 1,6-Anhydro-N-acetyl-beta-muramate + H2O <=> ADP + N-Acetylmuramic acid 6-phosphate (R12755, EC 2.7.1.170). Catalysed by anhydro-N-acetylmuramic acid kinase: LPB142_08085.
2. N-Acetylmuramic acid 6-phosphate <=> N-Acetylmuramate. Reaction R11785. No gene is listed for this step.
3. N-Acetylmuramate <=> N-Acetylmuramic acid alpha-1-phosphate. N-Acetylmuramate + ATP <=> N-Acetylmuramic acid alpha-1-phosphate + ADP (R11024, EC 2.7.1.221). Catalysed by N-acetylmuramate 1-kinase: LPB142_00360.
4. N-Acetylmuramic acid alpha-1-phosphate <=> UDP-N-acetylmuramate. N-Acetylmuramic acid alpha-1-phosphate + UTP <=> UDP-N-acetylmuramate + Diphosphate (R11025, EC 2.7.7.99). Catalysed by N-acetyl-alpha-D-muramate 1-phosphate uridylyltransferase: LPB142_00365.

[Polyamine biosynthesis, arginine => agmatine => putrescine => spermidine (module M00133, partly present)]
1. L-Arginine <=> Agmatine. L-Arginine <=> Agmatine + CO2 (R00566, EC 4.1.1.19). Catalysed by arginine decarboxylase: LPB142_08770.
2. Agmatine <=> Putrescine. Agmatine + H2O <=> Putrescine + Urea (R01157, EC 3.5.3.11). Catalysed by agmatinase: LPB142_08175.
3. New starting compound: S-Adenosyl-L-methionine <=> S-Adenosylmethioninamine. Reaction R00178. No gene is listed for this step.
4. S-Adenosylmethioninamine + Putrescine <=> Spermidine. Reaction R01920. No gene is listed for this step.

[Galactose degradation, Leloir pathway, galactose => alpha-D-glucose-1P (module M00632, partly present)]
1. D-Galactose <=> alpha-D-Galactose (R10619, EC 5.1.3.3). Catalysed by aldose 1-epimerase: LPB142_05830.
2. alpha-D-Galactose <=> alpha-D-Galactose 1-phosphate. Reaction R01092. No gene is listed for this step.
3. alpha-D-Galactose 1-phosphate + UDP-glucose <=> UDP-alpha-D-galactose + D-Glucose 1-phosphate. Reaction R00955. No gene is listed for this step.
4. UDP-alpha-D-galactose <=> UDP-glucose. UDP-glucose <=> UDP-alpha-D-galactose (R00291, EC 5.1.3.2). Catalysed by UDP-glucose 4-epimerase: LPB142_01455.

[Glycogen degradation, glycogen => glucose-6P (module M00855, partly present)]
1. Starch <=> D-Glucose 1-phosphate. Starch + Orthophosphate <=> Amylose + D-Glucose 1-phosphate (R02111, EC 2.4.1.1). Catalysed by glycogen phosphorylase: LPB142_09335.
2. D-Glucose 1-phosphate <=> D-Glucose 6-phosphate (R08639, EC 5.4.2.2). Catalysed by phosphoglucomutase: LPB142_09310.

[Dimethylsulfoniopropionate (DMSP) degradation, demethylation pathway, DMSP => methanethiol (module M00990, partly present)]
1. S,S-Dimethyl-beta-propiothetin <=> 3-(Methylthio)propanoate. Reaction R10333. No gene is listed for this step.
2. 3-(Methylthio)propanoate <=> 3-(Methylthio)propanoyl-CoA. ATP + 3-(Methylthio)propanoate + CoA <=> AMP + Diphosphate + 3-(Methylthio)propanoyl-CoA (R10820, EC 6.2.1.44). Catalysed by 3-(methylthio)propionyl---CoA ligase: LPB142_03730, LPB142_07405.
3. 3-(Methylthio)propanoyl-CoA <=> 3-(Methylthio)acryloyl-CoA. 3-(Methylthio)propanoyl-CoA + Acceptor <=> 3-(Methylthio)acryloyl-CoA + Reduced acceptor (R11130, EC 1.3.99.41). Catalysed by 3-(methylsulfanyl)propanoyl-CoA dehydrogenase: LPB142_02815, LPB142_03785.
4. 3-(Methylthio)acryloyl-CoA <=> Methanethiol + Acetaldehyde. Reaction R10936. No gene is listed for this step.

[Further reactions]
* trans-Hexadec-2-enoyl-CoA <=> (S)-3-Hydroxyhexadecanoyl-CoA. (S)-3-Hydroxyhexadecanoyl-CoA <=> trans-Hexadec-2-enoyl-CoA + H2O (R04738, EC 4.2.1.17). Catalysed by 3-hydroxyacyl-CoA dehydrogenase / enoyl-CoA hydratase / 3-hydroxybutyryl-CoA epimerase: LPB142_03750.
* (S)-3-Hydroxyhexadecanoyl-CoA <=> 3-Oxopalmitoyl-CoA. (S)-3-Hydroxyhexadecanoyl-CoA + NAD+ <=> 3-Oxopalmitoyl-CoA + NADH + H+ (R04737, EC 1.1.1.35). Catalysed by 3-hydroxyacyl-CoA dehydrogenase / enoyl-CoA hydratase / 3-hydroxybutyryl-CoA epimerase: LPB142_03750; 3-hydroxyacyl-CoA dehydrogenase: LPB142_11450.
* trans-Tetradec-2-enoyl-CoA <=> (S)-3-Hydroxytetradecanoyl-CoA. (S)-3-Hydroxytetradecanoyl-CoA <=> trans-Tetradec-2-enoyl-CoA + H2O (R04740, EC 4.2.1.17). Catalysed by 3-hydroxyacyl-CoA dehydrogenase / enoyl-CoA hydratase / 3-hydroxybutyryl-CoA epimerase: LPB142_03750.
* (S)-3-Hydroxytetradecanoyl-CoA <=> 3-Oxotetradecanoyl-CoA. (S)-3-Hydroxytetradecanoyl-CoA + NAD+ <=> 3-Oxotetradecanoyl-CoA + NADH (R04739, EC 1.1.1.35). Catalysed by 3-hydroxyacyl-CoA dehydrogenase / enoyl-CoA hydratase / 3-hydroxybutyryl-CoA epimerase: LPB142_03750; 3-hydroxyacyl-CoA dehydrogenase: LPB142_11450.
* 2-trans-Dodecenoyl-CoA <=> (S)-3-Hydroxydodecanoyl-CoA. (S)-3-Hydroxydodecanoyl-CoA <=> 2-trans-Dodecenoyl-CoA + H2O (R04170, EC 4.2.1.17). Catalysed by 3-hydroxyacyl-CoA dehydrogenase / enoyl-CoA hydratase / 3-hydroxybutyryl-CoA epimerase: LPB142_03750.
* (S)-3-Hydroxydodecanoyl-CoA <=> 3-Oxododecanoyl-CoA. (S)-3-Hydroxydodecanoyl-CoA + NAD+ <=> 3-Oxododecanoyl-CoA + NADH + H+ (R04741, EC 1.1.1.35). Catalysed by 3-hydroxyacyl-CoA dehydrogenase / enoyl-CoA hydratase / 3-hydroxybutyryl-CoA epimerase: LPB142_03750; 3-hydroxyacyl-CoA dehydrogenase: LPB142_11450.
* trans-Dec-2-enoyl-CoA <=> (S)-Hydroxydecanoyl-CoA. (S)-Hydroxydecanoyl-CoA <=> trans-Dec-2-enoyl-CoA + H2O (R04744, EC 4.2.1.17). Catalysed by 3-hydroxyacyl-CoA dehydrogenase / enoyl-CoA hydratase / 3-hydroxybutyryl-CoA epimerase: LPB142_03750.
* (S)-Hydroxydecanoyl-CoA <=> 3-Oxodecanoyl-CoA. (S)-Hydroxydecanoyl-CoA + NAD+ <=> 3-Oxodecanoyl-CoA + NADH + H+ (R04743, EC 1.1.1.35). Catalysed by 3-hydroxyacyl-CoA dehydrogenase: LPB142_11450.
* trans-Oct-2-enoyl-CoA <=> (S)-3-Hydroxyoctanoyl-CoA. (S)-3-Hydroxyoctanoyl-CoA <=> trans-Oct-2-enoyl-CoA + H2O (R04746, EC 4.2.1.17). Catalysed by 3-hydroxyacyl-CoA dehydrogenase / enoyl-CoA hydratase / 3-hydroxybutyryl-CoA epimerase: LPB142_03750.
* (S)-3-Hydroxyoctanoyl-CoA <=> 3-Oxooctanoyl-CoA. (S)-3-Hydroxyoctanoyl-CoA + NAD+ <=> 3-Oxooctanoyl-CoA + NADH + H+ (R04745, EC 1.1.1.35). Catalysed by 3-hydroxyacyl-CoA dehydrogenase / enoyl-CoA hydratase / 3-hydroxybutyryl-CoA epimerase: LPB142_03750; 3-hydroxyacyl-CoA dehydrogenase: LPB142_11450.
* trans-Hex-2-enoyl-CoA <=> (S)-Hydroxyhexanoyl-CoA. (S)-Hydroxyhexanoyl-CoA <=> trans-Hex-2-enoyl-CoA + H2O (R04749, EC 4.2.1.17). Catalysed by 3-hydroxyacyl-CoA dehydrogenase / enoyl-CoA hydratase / 3-hydroxybutyryl-CoA epimerase: LPB142_03750.
* (S)-Hydroxyhexanoyl-CoA <=> 3-Oxohexanoyl-CoA. (S)-Hydroxyhexanoyl-CoA + NAD+ <=> 3-Oxohexanoyl-CoA + NADH + H+ (R04748, EC 1.1.1.35). Catalysed by 3-hydroxyacyl-CoA dehydrogenase / enoyl-CoA hydratase / 3-hydroxybutyryl-CoA epimerase: LPB142_03750; 3-hydroxyacyl-CoA dehydrogenase: LPB142_11450.
* 3-Oxohexanoyl-CoA <=> Butanoyl-CoA + Acetyl-CoA. Acetyl-CoA + Butanoyl-CoA <=> CoA + 3-Oxohexanoyl-CoA (R01177, EC 2.3.1.9). Catalysed by acetyl-CoA C-acetyltransferase: LPB142_02910, LPB142_03755, LPB142_09745, LPB142_14335.
* Crotonoyl-CoA <=> (S)-3-Hydroxybutanoyl-CoA. (S)-3-Hydroxybutanoyl-CoA <=> Crotonoyl-CoA + H2O (R03026, EC 4.2.1.150, 4.2.1.17). Catalysed by short-chain-enoyl-CoA hydratase: LPB142_16785; 3-hydroxyacyl-CoA dehydrogenase / enoyl-CoA hydratase / 3-hydroxybutyryl-CoA epimerase: LPB142_03750.
* (S)-3-Hydroxybutanoyl-CoA <=> Acetoacetyl-CoA. (S)-3-Hydroxybutanoyl-CoA + NAD+ <=> Acetoacetyl-CoA + NADH + H+ (R01975, EC 1.1.1.35). Catalysed by 3-hydroxyacyl-CoA dehydrogenase / enoyl-CoA hydratase / 3-hydroxybutyryl-CoA epimerase: LPB142_03750; 3-hydroxyacyl-CoA dehydrogenase: LPB142_11450.
* (25R)-3alpha,7alpha,12alpha-Trihydroxy-5beta-cholestan-26-oyl-CoA <=> (25S)-3alpha,7alpha,12alpha-Trihydroxy-5beta-cholestan-26-oyl-CoA (R08734, EC 5.1.99.4). Catalysed by alpha-methylacyl-CoA racemase: LPB142_10720.
